One subsystem of Azoarcus sp. EbN1 SEED model (ModelSEED/ProjectNotebooks), a genome-scale metabolic model of Aromatoleum aromaticum EbN1: 8 reactions and 8 genes.

reaction | equation | compartment | EC | gene rule | PMID
ADPribose ribophosphohydrolase | H2O + ADPribose -> AMP + ribose-5-phosphate | cytosol | 3.6.1.13 | (peg.1087) or (peg.2649) | -
L-aspartate oxidase | O2 + L-Aspartate -> H2O2 + H+ + Iminoaspartate | cytosol | 1.4.3.16 | peg.3113 | -
quinolinate synthase | Glycerone-phosphate + Iminoaspartate -> 2 H2O + Phosphate + H+ + Quinolinate | cytosol | 2.5.1.72 | peg.1673 | -
Nicotinate-nucleotide:pyrophosphate phosphoribosyltransferase | 2 H+ + PRPP + Quinolinate -> CO2 + PPi + Nicotinate ribonucleotide | cytosol | 2.4.2.19 | peg.2716 | -
ATP:nicotinamide-nucleotide adenylyltransferase | ATP + Nicotinate ribonucleotide <-> PPi + Deamido-NAD | cytosol | 2.7.7.1 | peg.1124 | -
Deamino-NAD+:ammonia ligase (AMP-forming) | ATP + NH3 + Deamido-NAD -> NAD + PPi + AMP | cytosol | 6.3.1.5 | peg.4016 | -
Deamido-NAD+:L-glutamine amido-ligase (AMP-forming) | H2O + ATP + L-Glutamine + Deamido-NAD -> NAD + PPi + AMP + L-Glutamate | cytosol | 6.3.5.1 | peg.4016 | -
ATP:NAD+ 2'-phosphotransferase | ATP + NAD <-> NADP + ADP | cytosol | 2.7.1.23 | peg.2617 | -

Subsystem: NAD and NADP cofactor biosynthesis global